One subsystem of ArabidopsisCoreModel (emilpaulitz/PCM), a genome-scale metabolic model of Arabidopsis thaliana: 3 reactions and 2 genes.
The model file names no subsystems; reactions are grouped by the subsystem or pathway that their identifiers have in BiGG, VMH, KEGG or MetaCyc, so a group may be only a fragment of its pathway.

reaction | equation | compartment | EC | gene rule | PMID
adenosylcobinamide-phosphate synthase | ATP + Adenosyl cobyrinate hexaamide + D-1-Aminopropan-2-ol → H+ + ADP + Orthophosphate + Adenosyl cobinamide | chloroplast | 6.3.1.10 | slr1925 | -
adenosylcobinamide-phosphate synthase | ATP + Adenosyl cobyrinate hexaamide + D-1-Aminopropan-2-ol O-phosphate → H+ + ADP + Orthophosphate + Adenosyl cobinamide phosphate | chloroplast | 6.3.1.10 | slr1925 | -
phosphopantothenate-cysteine ligase | L-Cysteine + CTP + D-4''-Phosphopantothenate → H+ + Orthophosphate + CDP + (R)-4''-Phosphopantothenoyl-L-cysteine | chloroplast | 6.3.2.5 | sll0250 | -

Subsystem: Vitamins and Cofactor Biosynthesis